Miscellaneous in Lactobacillus plantarum subsp plantarum NC8
Subsystem of AGORA2 Lactobacillus plantarum subsp plantarum NC8, a genome-scale metabolic model of Lactobacillus plantarum subsp plantarum NC8, version 2.01. It holds 13 reactions and 32 genes.
Reactions are grouped by the subsystem they have in other AGORA2 strains.

- ADP + beta-L-Aldose 1-phosphate ⇌ ADP-aldose + phosphate in the cytoplasm. ADP:alpha-D-aldose-1-phosphate adenylyltransferase, encoded by WP_003643137.1.
- Amide + H2O ⇌ R total + Ammonium in the cytoplasm. Amide hydrolase, encoded by NC8_RS14580 or NC8_RS10830 or NC8_RS01580 or NC8_RS02250 or NC8_RS03215 or NC8_RS13500 or WP_003642898.1.
- L-arginine + Glyceraldehyde 3-phosphate ⇌ H+ + L-N2-(2-Carboxyethyl)arginine + phosphate in the cytoplasm. D-Glyceraldehyde 3-phosphate phosphatase, encoded by NC8_RS13015 or C7M33_RS08505 or NC8_RS05005 or murA.
- CO2 + H2O ⇌ H+ + Bicarbonate in the cytoplasm. Carboxylic Acid Dissociation (EC 4.2.1.1), encoded by NC8_RS14075 or C7M33_RS02570.
- 2-Hydroxymethylnaphthalene + NAD+ ⇌ 2-Naphthaldehyde + H+ + NADH in the cytoplasm. alcohol:NAD+ oxidoreductase, encoded by C7M33_RS01395 or WP_003643658.1 or WP_003640388.1 or C7M33_RS09815 or NC8_RS04290 or NC8_RS14650 or NC8_RS02740 or C7M33_RS07120 or WP_003644328.1 or NC8_RS09785.
- 1-Hydroxymethylnaphthalene + NAD+ ⇌ 1-Naphthaldehyde + H+ + NADH in the cytoplasm. alcohol:NAD+ oxidoreductase, encoded by WP_003644328.1 or C7M33_RS07120 or NC8_RS02740 or NC8_RS09785 or NC8_RS14650 or C7M33_RS09815 or NC8_RS04290 or C7M33_RS01395 or WP_003640388.1 or WP_003643658.1.
- Primary alcohol + NAD+ ⇌ Aldehyde + H+ + NADH in the cytoplasm. primary_alcohol:NAD+ oxidoreductase, encoded by C7M33_RS07120 or WP_003644328.1 or NC8_RS02740 or NC8_RS09785 or NC8_RS14650 or C7M33_RS09815 or NC8_RS04290 or C7M33_RS01395 or WP_003643658.1 or WP_003640388.1.
- [Acetyl-CoA carboxylase] phosphate + H2O ⇌ [Acetyl-CoA carboxylase] + H+ + phosphate in the cytoplasm. [Acetyl-CoA carboxylase] phosphate phosphohydrolase, encoded by WP_003642493.1 or WP_033615415.1.
- Hydrogen peroxide + methanol → formaldehyde + 2 H2O in the cytoplasm. Peroxidase (Multiple Substrates) (EC 1.11.1.21, 1.11.1.6, 1.11.1.7), encoded by WP_003643583.1 or NC8_RS02385 or WP_003643538.1.
- Secondary alcohol + NAD+ ⇌ H+ + Ketone + NADH in the cytoplasm. Secondary_alcohol:NAD+ oxidoreductase, encoded by C7M33_RS09815 or NC8_RS04290 or WP_003640388.1 or WP_003643658.1 or C7M33_RS01395 or NC8_RS02740 or C7M33_RS07120 or WP_003644328.1 or NC8_RS09785 or NC8_RS14650.
- tRNA-Guanine + S-Adenosyl-L-methionine ⇌ S-Adenosyl-L-homocysteine + 4 H+ + tRNA containing N1-methylguanine in the cytoplasm. S-Adenosyl-L-methionine:tRNA (guanine-N1-)-methyltransferase, encoded by WP_003642454.1.
- D-tagatofuranose 6-phosphate(2-) + CTP ⇌ D-tagatofuranose 1,6-bisphosphate(4-) + CDP + H+ in the cytoplasm. CTP:D-Tagatose 6-Phosphate 1-Phosphotransferase, encoded by NC8_RS08535 or NC8_RS07160.
- D-tagatofuranose 6-phosphate(2-) + ITP(3-) ⇌ D-tagatofuranose 1,6-bisphosphate(4-) + H+ + IDP(3-) in the cytoplasm. ITP:D-Tagatose 6-Phosphate 1-Phosphotransferase, encoded by NC8_RS07160 or NC8_RS08535.

Genes: WP_003643137.1, NC8_RS14580, NC8_RS10830, NC8_RS01580, NC8_RS02250, NC8_RS03215, NC8_RS13500, WP_003642898.1, NC8_RS13015, C7M33_RS08505, NC8_RS05005, murA, NC8_RS14075, C7M33_RS02570, C7M33_RS01395, WP_003643658.1, WP_003640388.1, C7M33_RS09815, NC8_RS04290, NC8_RS14650, NC8_RS02740, C7M33_RS07120, WP_003644328.1, NC8_RS09785, WP_003642493.1, WP_033615415.1, WP_003643583.1, NC8_RS02385, WP_003643538.1, WP_003642454.1, NC8_RS08535, NC8_RS07160